De Novo Triacylglycerol Biosynthesis TG(24:0/22:6(4Z,7Z,10Z,13Z,16Z,19Z)/24:0) (SMP0170435)

Organism: Rattus norvegicus
Category: Metabolite Pathway / Metabolic
Propagated by homology from SMP0020618

Description
A triglyceride (TG, triacylglycerol, TAG, or triacylglyceride) is an ester derived from glycerol and three fatty acids. Triglycerides are the main constituents of body fat in humans and other animals, as well as vegetable fat. They are also present in the blood to enable the bidirectional transference of adipose fat and blood glucose from the liver, and are a major component of human skin oils. (Wikipedia) De novo biosynthesis of triglycerides is also known as the phosphatidic acid pathway, and it is mainly associated with the liver and adipose tissue. All membrane-localized enzymes are coloured dark green in the image. First, dihydroxyacetone phosphate (or glycerone phosphate) from glycolysis is used by the cytosolic enzyme glycerol-3-phosphate dehydrogenase [NAD(+)] to synthesize sn-glycerol 3-phosphate. Second, the mitochondrial outer membrane enzyme glycerol-3-phosphate acyltransferase esterifies an acyl-group to the sn-1 position of sn-glycerol 3-phosphate to form 1-acyl-sn-glycerol 3-phosphate (lysophosphatidic acid or LPA). The next three steps are localized to the endoplasmic reticulum membrane. The enzyme 1-acyl-sn-glycerol-3-phosphate acyltransferase converts LPA into phosphatidic acid (1,2-diacyl-sn-glycerol 3-phosphate) by esterifying an acyl-group to the sn-2 position of the glycerol backbone. Next, magnesium-dependent phosphatidate phosphatase catalyzes the conversion of phosphatidic acid into diacylglycerol. Last, the enzyme diacylglycerol O-acyltransferase synthesizes triacylglycerol from diacylglycerol and a fatty acyl-CoA.

Proteins
Glycerol-3-phosphate dehydrogenase [NAD(+)], cytoplasmic (Gpd1, Q5I0F4)

Metabolites
Coenzyme A; DG(24:0/22:6(4Z,7Z,10Z,13Z,16Z,19Z)/0:0); Dihydroxyacetone phosphate; Docosahexaenoyl-CoA; Glycerol 3-phosphate; Hydrogen Ion; LysoPA(24:0/0:0); NAD; NADH; PA(24:0/22:6(4Z,7Z,10Z,13Z,16Z,19Z)); Phosphate; Tetracosanoyl-CoA  ; TG(24:0/22:6(4Z,7Z,10Z,13Z,16Z,19Z)/24:0); Water

Reactions among these elements
1. Dihydroxyacetone phosphate + NADH => Glycerol 3-phosphate + NAD; catalysed by Glycerol-3-phosphate dehydrogenase [NAD(+)], cytoplasmic
2. Tetracosanoyl-CoA   + Glycerol 3-phosphate => Coenzyme A + LysoPA(24:0/0:0); catalysed by Glycerol-3-phosphate acyltransferase (Gpat2)
3. LysoPA(24:0/0:0) + Docosahexaenoyl-CoA => Coenzyme A + PA(24:0/22:6(4Z,7Z,10Z,13Z,16Z,19Z)); catalysed by 1-Acyl-sn-glycerol-3-phosphate acyltransferase
4. PA(24:0/22:6(4Z,7Z,10Z,13Z,16Z,19Z)) + Water => DG(24:0/22:6(4Z,7Z,10Z,13Z,16Z,19Z)/0:0) + Phosphate; catalysed by Phosphatidate phosphatase
5. DG(24:0/22:6(4Z,7Z,10Z,13Z,16Z,19Z)/0:0) + Tetracosanoyl-CoA   => TG(24:0/22:6(4Z,7Z,10Z,13Z,16Z,19Z)/24:0) + Coenzyme A; catalysed by Diacylglycerol O-acyltransferase

References
PMID 15057822, PMID 22673903